Glycine and Serine Metabolism in an organism or community that the file does not name
Subsystem of iEC1364_W_unique_saku2 (ivanmm25/FLYCOP_tools), a genome-scale metabolic model of an organism or community that the file does not name. It holds 14 reactions and 15 genes.
The model file names no subsystems; reactions are grouped by the subsystem or pathway that their identifiers have in BiGG, VMH, KEGG or MetaCyc, so a group may be only a fragment of its pathway.

1. D-serine dehydrogenase (DSERDHr)
   NADP+ + D-Serine ⇌ H+ + NADPH + 2-Aminomalonate semialdehyde  (cytosol)
   Genes: ECW_m1675

2. L-serine dehydrogenase (LSERDHr), EC 1.1.1.276
   L-Serine + NADP+ ⇌ H+ + NADPH + 2-Aminomalonate semialdehyde  (cytosol)
   Genes: ECW_m1675

3. Glycerate kinase (GLYCK2), EC 2.7.1.165, 2.7.1.31
   ATP + (R)-Glycerate → ADP + H+ + D-Glycerate 2-phosphate  (cytosol)
   Genes: ECW_m3392

4. N-methyltryptophan oxidase (MTRPOX), EC 1.5.3.2
   H2O + O2 + N-Methyltryptophan → L-Tryptophan + Hydrogen peroxide + Formaldehyde  (cytosol)
   Genes: ECW_m1166

5. Phosphoglycerate dehydrogenase (PGCD), EC 1.1.1.95
   NAD+ + 3-Phospho-D-glycerate → NADH + H+ + 3-Phosphohydroxypyruvate  (cytosol)
   Genes: ECW_m3168

6. Phosphoserine transaminase (PSERT), EC 2.6.1.52
   L-Glutamate + 3-Phosphohydroxypyruvate → 2-Oxoglutarate + O-Phospho-L-serine  (cytosol)
   Genes: ECW_m1017

7. Phosphoserine phosphatase (L-serine) (PSP_L), EC 3.1.3.3
   H2O + O-Phospho-L-serine → L-Serine + Phosphate  (cytosol)
   Genes: ECW_m4750

8. Glycine hydroxymethyltransferase, reversible (GHMT2r), EC 2.1.2.1
   L-Serine + 5,6,7,8-Tetrahydrofolate ⇌ H2O + Glycine + 5,10-Methylenetetrahydrofolate  (cytosol)
   Genes: ECW_m2777

9. Glycine C-acetyltransferase (GLYAT), EC 2.3.1.29, 2.3.1.37
   Glycine + Acetyl-CoA ⇌ CoA + L-2-Amino-3-oxobutanoate  (cytosol)
   Genes: ECW_m3896

10. L-serine deaminase (SERD_L), EC 4.3.1.15, 4.3.1.17, 4.3.1.19
   L-Serine → Ammonium + Pyruvate  (cytosol)
   Genes: ECW_m3381 or ECW_m1984 or ECW_m3007 or ECW_m4007

11. Phospho-L-serine phosphatase (periplasmic) (PSP_Lpp), EC 3.1.3.3
   H2O + O-Phospho-L-serine → Phosphate + L-Serine  (periplasm)
   Genes: ECW_m4420

12. Sarcosine oxidase (SARCOX), EC 1.5.3.1
   H2O + O2 + Sarcosine → Glycine + Hydrogen peroxide + Formaldehyde  (cytosol)
   Genes: ECW_m1166

13. D-serine deaminase (SERD_D), EC 4.3.1.18
   D-Serine → Ammonium + Pyruvate  (cytosol)
   Genes: ECW_m2599

14. L-threonine dehydrogenase (THRD), EC 1.1.1.103
   NAD+ + L-Threonine → NADH + H+ + L-2-Amino-3-oxobutanoate  (cytosol)
   Genes: ECW_m3895